Alanine, aspartate and glutamate metabolism in Lactobacillus johnsonii
Subsystem of Lactobacillus johnsonii strain 770_LJOH (Tjmoutinho/Lactobacillus), a genome-scale metabolic model of Lactobacillus johnsonii. It holds 9 reactions and 9 genes.
The model file names no subsystems; reactions are grouped by the subsystem or pathway that their identifiers have in BiGG, VMH, KEGG or MetaCyc, so a group may be only a fragment of its pathway.

1. Succinate-semialdehyde:NADP+ oxidoreductase, EC 1.2.1.16, 1.2.1.79
   H2O + NADP + 4-Oxobutanoate => NADPH + Succinate + 2 H+  (cytosol)
   Genes: 33959_._145_._peg_._184

2. N-Acetyl-L-aspartate amidohydrolase, EC 3.5.1.15
   H2O + N-Acetyl-L-aspartate <=> Acetate + L-Aspartate  (cytosol)
   Genes: 33959_._145_._peg_._1565 or 33959_._145_._peg_._3

3. L-aspartate:L-glutamine amido-ligase (AMP-forming), EC 6.3.5.4
   H2O + ATP + L-Aspartate + L-Glutamine => PPi + AMP + L-Glutamate + 2 H+ + L-Asparagine  (cytosol)
   Genes: 33959_._145_._peg_._1148

4. L-Glutamate:ammonia ligase (ADP-forming), EC 6.3.1.2
   ATP + NH3 + L-Glutamate => ADP + Phosphate + L-Glutamine + H+  (cytosol)
   Genes: 33959_._145_._peg_._249

5. L-Glutamine amidohydrolase, EC 3.5.1.2, 3.5.1.38, 6.3.5.4
   H2O + L-Glutamine => NH3 + L-Glutamate  (cytosol)
   Genes: 33959_._145_._peg_._332

6. L-Aspartate:2-oxoglutarate aminotransferase, EC 2.6.1.1
   2-Oxoglutarate + L-Aspartate <=> L-Glutamate + Oxaloacetate  (cytosol)
   Genes: 33959_._145_._peg_._1386

7. L-Aspartate:ammonia ligase (AMP-forming), EC 6.3.1.1, 6.3.5.4
   ATP + NH3 + L-Aspartate => PPi + AMP + 2 H+ + L-Asparagine  (cytosol)
   Genes: 33959_._145_._peg_._469

8. Succinate-semialdehyde:NAD+ oxidoreductase, EC 1.2.1.16, 1.2.1.24
   H2O + NAD + 4-Oxobutanoate => NADH + Succinate + 2 H+  (cytosol)
   Genes: 33959_._145_._peg_._184

9. Carbon-dioxide:ammonia ligase (ADP-forming,carbamate-phosphorylating), EC 6.3.4.16, 6.3.4.16-
   H2O + 2 ATP + CO2 + NH3 <=> 2 ADP + Phosphate + 3 H+ + Carbamoylphosphate  (cytosol)
   Genes: 33959_._145_._peg_._1059